De Novo Triacylglycerol Biosynthesis TG(22:2(13Z,16Z)/24:0/20:4(8Z,11Z,14Z,17Z)) (PW158958)

Organism: Bos taurus
Category: Metabolic
Propagated by homology from PW025909

Summary:
A triglyceride (TG, triacylglycerol, TAG, or triacylglyceride) is an ester derived from glycerol and three fatty acids. Triglycerides are the main constituents of body fat in humans and other animals, as well as vegetable fat. They are also present in the blood to enable the bidirectional transference of adipose fat and blood glucose from the liver, and are a major component of human skin oils. (Wikipedia) De novo biosynthesis of triglycerides is also known as the phosphatidic acid pathway, and it is mainly associated with the liver and adipose tissue. All membrane-localized enzymes are coloured dark green in the image. First, dihydroxyacetone phosphate (or glycerone phosphate) from glycolysis is used by the cytosolic enzyme glycerol-3-phosphate dehydrogenase [NAD(+)] to synthesize sn-glycerol 3-phosphate. Second, the mitochondrial outer membrane enzyme glycerol-3-phosphate acyltransferase esterifies an acyl-group to the sn-1 position of sn-glycerol 3-phosphate to form 1-acyl-sn-glycerol 3-phosphate (lysophosphatidic acid or LPA). The next three steps are localized to the endoplasmic reticulum membrane. The enzyme 1-acyl-sn-glycerol-3-phosphate acyltransferase converts LPA into phosphatidic acid (1,2-diacyl-sn-glycerol 3-phosphate) by esterifying an acyl-group to the sn-2 position of the glycerol backbone. Next, magnesium-dependent phosphatidate phosphatase catalyzes the conversion of phosphatidic acid into diacylglycerol. Last, the enzyme diacylglycerol O-acyltransferase synthesizes triacylglycerol from diacylglycerol and a fatty acyl-CoA.

Reactions among these elements:
1. Dihydroxyacetone phosphate + NADH => Glycerol 3-phosphate + NAD; catalyst: Glycerol-3-phosphate dehydrogenase [NAD(+)], cytoplasmic (GPD1)
2. Docosadienoyl-CoA + Glycerol 3-phosphate => Coenzyme A + LysoPA(22:2(13Z,16Z)/0:0); catalyst: Glycerol-3-phosphate acyltransferase (GNPAT)
3. LysoPA(22:2(13Z,16Z)/0:0) + Tetracosanoyl-CoA   => Coenzyme A + PA(22:2(13Z,16Z)/24:0); catalyst: 1-Acyl-sn-glycerol-3-phosphate acyltransferase (AGPAT1)
4. PA(22:2(13Z,16Z)/24:0) + Water => DG(22:2(13Z,16Z)/24:0/0:0) + Phosphate; catalyst: Phosphatidate phosphatase
5. DG(22:2(13Z,16Z)/24:0/0:0) + Eicosatetraenoyl-CoA => TG(22:2(13Z,16Z)/24:0/20:4(8Z,11Z,14Z,17Z)) + Coenzyme A; catalyst: Diacylglycerol O-acyltransferase

Proteins:
Glycerol-3-phosphate dehydrogenase [NAD(+)], cytoplasmic (GPD1, Q5EA88)

Metabolites:
Coenzyme A; DG(22:2(13Z,16Z)/24:0/0:0); Dihydroxyacetone phosphate; Docosadienoyl-CoA; Eicosatetraenoyl-CoA; Glycerol 3-phosphate; Hydrogen Ion; LysoPA(22:2(13Z,16Z)/0:0); NAD; NADH; PA(22:2(13Z,16Z)/24:0); Phosphate; Tetracosanoyl-CoA  ; TG(22:2(13Z,16Z)/24:0/20:4(8Z,11Z,14Z,17Z)); Water